PS_utrecht_gapfilled_RCH2-N-Acetyl-D-glucosamine (NJPBioInfoProjects/bf768_final_project_psimiae_database): Nicotinate and nicotinamide metabolism
Organism: an organism or community that the file does not name
4 reactions.
The model file names no subsystems; reactions are grouped by the subsystem or pathway that their identifiers have in BiGG, VMH, KEGG or MetaCyc, so a group may be only a fragment of its pathway.

reaction | equation | compartment | EC | gene rule | PMID
Nicotinate D-ribonucleotide:diphosphate phosphoribosyltransferase | Niacin + PRPP -> Nicotinate ribonucleotide + PPi | cytosol | 2.4.2.11 | - | -
Nicotinamide amidohydrolase | Niacin + NH3 -> H2O + Nicotinamide | cytosol | 3.5.1.4, 3.5.1.19 | - | -
NAD+ glycohydrolase | ADPribose + H+ + Nicotinamide -> NAD + H2O | cytosol | 3.2.2.5, 3.2.2.6 | - | -
glycerone phosphate:iminosuccinate alkyltransferase (cyclizing) | Quinolinate + Phosphate + 2 H2O -> Glycerone-phosphate + Iminoaspartate | cytosol | 2.5.1.72 | - | -